Lactobacillus rhamnosus L34 (Tjmoutinho/Lactobacillus): Geraniol degradation
Organism: Lacticaseibacillus rhamnosus
3 reactions and 1 gene.
The model file names no subsystems; reactions are grouped by the subsystem or pathway that their identifiers have in BiGG, VMH, KEGG or MetaCyc, so a group may be only a fragment of its pathway.

1. rxn07875 (rxn07875_c), EC 1.2.1.-, 1.2.1.86
   H2O + NAD + Geranial ⇌ NADH + 2 H+ + Geranic acid  (cytosol)
   Genes: 1390384_._3_._peg_._2291

2. rxn07876 (rxn07876_c), EC 1.2.1.-
   H2O + NAD + (R)-(+)-Citronellal ⇌ NADH + 2 H+ + Citronellate  (cytosol)
   Genes: 1390384_._3_._peg_._2291

3. rxn07885 (rxn07885_c), EC 1.2.1.-
   H2O + NAD + (S)-(-)-Citronellal ⇌ NADH + 2 H+ + Citronellate  (cytosol)
   Genes: 1390384_._3_._peg_._2291